A KEGG organism pathway
Organism: Haemophilus parahaemolyticus (Prokaryotes > Bacteria > other Gammaproteobacteria > Haemophilus)
The steps and any description are KEGG's general ones. This genome's genes are matched to them by orthology.

Reaction sequence 1:
1. beta-D-Glucose 6-phosphate => D-Glucono-1,5-lactone 6-phosphate. beta-D-Glucose 6-phosphate + NADP+ <=> D-Glucono-1,5-lactone 6-phosphate + NADPH + H+ (R02736, EC 1.1.1.363, 1.1.1.49). Catalysed by glucose-6-phosphate 1-dehydrogenase: E5Q53_07480. Alternatively: beta-D-Glucose 6-phosphate + NAD+ <=> D-Glucono-1,5-lactone 6-phosphate + NADH + H+ (R10907, EC 1.1.1.363). Catalysed by glucose-6-phosphate 1-dehydrogenase: E5Q53_07480.
2. D-Glucono-1,5-lactone 6-phosphate => 6-Phospho-D-gluconate. D-Glucono-1,5-lactone 6-phosphate + H2O <=> 6-Phospho-D-gluconate (R02035, EC 3.1.1.31). Catalysed by 6-phosphogluconolactonase: pgl (E5Q53_07485).
3. 6-Phospho-D-gluconate => D-Ribulose 5-phosphate. 6-Phospho-D-gluconate + NADP+ <=> D-Ribulose 5-phosphate + CO2 + NADPH + H+ (R01528, EC 1.1.1.44). Catalysed by 6-phosphogluconate dehydrogenase: gnd (E5Q53_07495). Alternatively: 6-Phospho-D-gluconate + NAD+ <=> D-Ribulose 5-phosphate + CO2 + NADH + H+ (R10221, EC 1.1.1.343). Catalysed by 6-phosphogluconate dehydrogenase: gnd.
4. D-Ribulose 5-phosphate <=> D-Xylulose 5-phosphate (R01529, EC 5.1.3.1). Catalysed by ribulose-phosphate 3-epimerase: E5Q53_07230.
5. From the product of step 3: D-Ribulose 5-phosphate <=> D-Ribose 5-phosphate. D-Ribose 5-phosphate <=> D-Ribulose 5-phosphate (R01056, EC 5.3.1.6). Catalysed by ribose 5-phosphate isomerase A: rpiA (E5Q53_04350).
6. D-Ribose 5-phosphate + D-Xylulose 5-phosphate <=> Sedoheptulose 7-phosphate + D-Glyceraldehyde 3-phosphate. Sedoheptulose 7-phosphate + D-Glyceraldehyde 3-phosphate <=> D-Ribose 5-phosphate + D-Xylulose 5-phosphate (R01641, EC 2.2.1.1). Catalysed by transketolase: tkt (E5Q53_01665).
7. Sedoheptulose 7-phosphate + D-Glyceraldehyde 3-phosphate <=> D-Erythrose 4-phosphate + D-Fructose 6-phosphate (R08575, EC 2.2.1.2). Catalysed by transaldolase: tal (E5Q53_07560).
8. D-Erythrose 4-phosphate + D-Xylulose 5-phosphate <=> D-Fructose 6-phosphate + D-Glyceraldehyde 3-phosphate. D-Fructose 6-phosphate + D-Glyceraldehyde 3-phosphate <=> D-Erythrose 4-phosphate + D-Xylulose 5-phosphate (R01067, EC 2.2.1.1). Catalysed by transketolase: tkt.
9. D-Fructose 6-phosphate <=> alpha-D-Glucose 6-phosphate. alpha-D-Glucose 6-phosphate <=> D-Fructose 6-phosphate (R13199, EC 5.3.1.9). Catalysed by glucose-6-phosphate isomerase: E5Q53_03445.
10. alpha-D-Glucose 6-phosphate <=> beta-D-Glucose 6-phosphate (R02739, EC 5.3.1.9). Catalysed by glucose-6-phosphate isomerase: E5Q53_03445.

Reaction sequence 2:
1. Glycerone phosphate <=> D-Glyceraldehyde 3-phosphate. D-Glyceraldehyde 3-phosphate <=> Glycerone phosphate (R01015, EC 5.3.1.1). Catalysed by triosephosphate isomerase (TIM): tpiA (E5Q53_06805).
2. D-Glyceraldehyde 3-phosphate <=> 3-Phospho-D-glyceroyl phosphate. D-Glyceraldehyde 3-phosphate + Orthophosphate + NAD+ <=> 3-Phospho-D-glyceroyl phosphate + NADH + H+ (R01061, EC 1.2.1.12). Catalysed by glyceraldehyde 3-phosphate dehydrogenase (phosphorylating): gap (E5Q53_08815).
3. 3-Phospho-D-glyceroyl phosphate <=> 3-Phospho-D-glycerate. ATP + 3-Phospho-D-glycerate <=> ADP + 3-Phospho-D-glyceroyl phosphate (R01512, EC 2.7.2.3). Catalysed by phosphoglycerate kinase: E5Q53_04505.
4. 3-Phospho-D-glycerate <=> 2-Phospho-D-glycerate. 2-Phospho-D-glycerate <=> 3-Phospho-D-glycerate (R01518, EC 5.4.2.11). Catalysed by 2,3-bisphosphoglycerate-dependent phosphoglycerate mutase: E5Q53_02525.
5. 2-Phospho-D-glycerate <=> Phosphoenolpyruvate. 2-Phospho-D-glycerate <=> Phosphoenolpyruvate + H2O (R00658, EC 4.2.1.11). Catalysed by enolase 1/2/3: eno (E5Q53_02885).
6. Phosphoenolpyruvate => Pyruvate. ATP + Pyruvate <=> ADP + Phosphoenolpyruvate (R00200, EC 2.7.1.40). Catalysed by pyruvate kinase: pyk (E5Q53_09285).

Reaction sequence 3:
1. 2-Oxoglutarate + Enzyme N6-(lipoyl)lysine => [Dihydrolipoyllysine-residue succinyltransferase] S-succinyldihydrolipoyllysine. 2-Oxoglutarate + Thiamin diphosphate <=> 3-Carboxy-1-hydroxypropyl-ThPP + CO2 (R00621, EC 1.2.4.2). Catalysed by 2-oxoglutarate dehydrogenase E1 component: sucA (E5Q53_01765). Then: 3-Carboxy-1-hydroxypropyl-ThPP + Enzyme N6-(lipoyl)lysine <=> [Dihydrolipoyllysine-residue succinyltransferase] S-succinyldihydrolipoyllysine + Thiamin diphosphate (R03316, EC 1.2.4.2). Catalysed by 2-oxoglutarate dehydrogenase E1 component: sucA. Alternatively: 2-Oxoglutarate + Enzyme N6-(lipoyl)lysine <=> [Dihydrolipoyllysine-residue succinyltransferase] S-succinyldihydrolipoyllysine + CO2 (R01700, EC 1.2.4.2). Catalysed by 2-oxoglutarate dehydrogenase E1 component: sucA.
2. [Dihydrolipoyllysine-residue succinyltransferase] S-succinyldihydrolipoyllysine => Succinyl-CoA + Enzyme N6-(dihydrolipoyl)lysine. Succinyl-CoA + Enzyme N6-(dihydrolipoyl)lysine <=> CoA + [Dihydrolipoyllysine-residue succinyltransferase] S-succinyldihydrolipoyllysine (R02570, EC 2.3.1.61). Catalysed by 2-oxoglutarate dehydrogenase E2 component (dihydrolipoamide succinyltransferase): odhB (E5Q53_01770).
3. Enzyme N6-(dihydrolipoyl)lysine => Enzyme N6-(lipoyl)lysine. Enzyme N6-(dihydrolipoyl)lysine + NAD+ <=> Enzyme N6-(lipoyl)lysine + NADH + H+ (R07618, EC 1.8.1.4). Catalysed by dihydrolipoyl dehydrogenase: lpdA (E5Q53_01155).
4. Succinyl-CoA <=> Succinate. ATP + Succinate + CoA <=> ADP + Orthophosphate + Succinyl-CoA (R00405, EC 6.2.1.5). Catalysed by succinyl-CoA synthetase alpha subunit: sucD (E5Q53_08990); succinyl-CoA synthetase beta subunit: sucC (E5Q53_08985).
5. Succinate <=> Fumarate. Quinone + Succinate <=> Hydroquinone + Fumarate (R02164, EC 1.3.5.1). Catalysed by succinate dehydrogenase flavoprotein subunit: frdA (E5Q53_05260); succinate dehydrogenase iron-sulfur subunit: E5Q53_05255; succinate dehydrogenase subunit C: frdC (E5Q53_05250); succinate dehydrogenase subunit D: frdD (E5Q53_05245).
6. Fumarate <=> (S)-Malate. (S)-Malate <=> Fumarate + H2O (R01082, EC 4.2.1.2). Catalysed by fumarate hydratase, class II: fumC (E5Q53_05215).
7. (S)-Malate => Oxaloacetate. (S)-Malate + NAD+ <=> Oxaloacetate + NADH + H+ (R00342, EC 1.1.1.37). Catalysed by malate dehydrogenase: mdh (E5Q53_07190). Alternatively: (S)-Malate + Quinone <=> Oxaloacetate + Hydroquinone (R00361, EC 1.1.5.4). Catalysed by malate dehydrogenase (quinone): mqo (E5Q53_03385).

Reaction sequence 4:
1. 3-Phospho-D-glycerate => 3-Phosphonooxypyruvate. 3-Phospho-D-glycerate + NAD+ <=> 3-Phosphonooxypyruvate + NADH + H+ (R01513, EC 1.1.1.95). Catalysed by D-3-phosphoglycerate dehydrogenase / 2-oxoglutarate reductase: serA (E5Q53_04345).
2. 3-Phosphonooxypyruvate => O-Phospho-L-serine. O-Phospho-L-serine + 2-Oxoglutarate <=> 3-Phosphonooxypyruvate + L-Glutamate (R04173, EC 2.6.1.52). Catalysed by phosphoserine aminotransferase: serC (E5Q53_01935).
3. O-Phospho-L-serine => L-Serine. O-Phospho-L-serine + H2O <=> L-Serine + Orthophosphate (R00582, EC 3.1.3.3). Catalysed by phosphoserine phosphatase: serB (E5Q53_08150).

Reaction sequence 5:
1. L-Serine => O-Acetyl-L-serine. L-Serine + Acetyl-CoA <=> O-Acetyl-L-serine + CoA (R00586, EC 2.3.1.30). Catalysed by serine O-acetyltransferase: cysE (E5Q53_07020).
2. O-Acetyl-L-serine + Hydrogen sulfide => L-Cysteine. O-Acetyl-L-serine + Hydrogen sulfide <=> L-Cysteine + Acetate (R00897, EC 2.5.1.47). Catalysed by cysteine synthase: cysK (E5Q53_02360).

Reaction sequence 6:
1. Acetyl-CoA <=> Acetyl phosphate. Acetyl-CoA + Orthophosphate <=> CoA + Acetyl phosphate (R00230, EC 2.3.1.8). Catalysed by phosphate acetyltransferase: E5Q53_00430.
2. Acetyl phosphate <=> Acetate. ATP + Acetate <=> ADP + Acetyl phosphate (R00315, EC 2.7.2.1). Catalysed by acetate kinase: E5Q53_00425.

Reaction sequence 7 (genes listed for only part of it):
1. CO2 + D-Ribulose 1,5-bisphosphate => 3-Phospho-D-glycerate. Reaction R00024. No gene is listed for this step.
2. 3-Phospho-D-glycerate <=> 3-Phospho-D-glyceroyl phosphate. Reaction R01512 (E5Q53_04505), as in step 3 of reaction sequence 2.
3. 3-Phospho-D-glyceroyl phosphate <=> D-Glyceraldehyde 3-phosphate. Reaction R01061 (gap), as in step 2 of reaction sequence 2.
4. D-Glyceraldehyde 3-phosphate <=> Glycerone phosphate. Reaction R01015 (tpiA), as in step 1 of reaction sequence 2.
5. D-Glyceraldehyde 3-phosphate + Glycerone phosphate <=> D-Fructose 1,6-bisphosphate. D-Fructose 1,6-bisphosphate <=> Glycerone phosphate + D-Glyceraldehyde 3-phosphate (R01068, EC 4.1.2.13). Catalysed by fructose-bisphosphate aldolase, class II: fbaA (E5Q53_04510).
6. D-Fructose 1,6-bisphosphate => D-Fructose 6-phosphate. D-Fructose 1,6-bisphosphate + H2O <=> D-Fructose 6-phosphate + Orthophosphate (R00762, EC 3.1.3.11). Catalysed by fructose-1,6-bisphosphatase II: glpX (E5Q53_09690); fructose-1,6-bisphosphatase I: E5Q53_03210.
7. D-Fructose 6-phosphate + D-Glyceraldehyde 3-phosphate <=> D-Erythrose 4-phosphate + D-Xylulose 5-phosphate. Reaction R01067 (tkt), as in step 8 of reaction sequence 1.
8. D-Erythrose 4-phosphate + Glycerone phosphate => Sedoheptulose 1,7-bisphosphate. Sedoheptulose 1,7-bisphosphate <=> Glycerone phosphate + D-Erythrose 4-phosphate (R01829, EC 4.1.2.13). Catalysed by fructose-bisphosphate aldolase, class II: fbaA.
9. From the product of step 7: D-Erythrose 4-phosphate + D-Fructose 6-phosphate <=> Sedoheptulose 7-phosphate + D-Glyceraldehyde 3-phosphate. Reaction R08575 (tal), as in step 7 of reaction sequence 1.
10. From the product of step 8: Sedoheptulose 1,7-bisphosphate => Sedoheptulose 7-phosphate. Reaction R01845. No gene is listed for this step.
11. Sedoheptulose 7-phosphate + D-Glyceraldehyde 3-phosphate <=> D-Ribose 5-phosphate + D-Xylulose 5-phosphate. Reaction R01641 (tkt), as in step 6 of reaction sequence 1.
12. D-Ribose 5-phosphate <=> D-Ribulose 5-phosphate. Reaction R01056 (rpiA), as in step 5 of reaction sequence 1.
13. From the product of step 11: D-Xylulose 5-phosphate <=> D-Ribulose 5-phosphate. Reaction R01529 (E5Q53_07230), as in step 4 of reaction sequence 1.
14. D-Ribulose 5-phosphate => D-Ribulose 1,5-bisphosphate. Reaction R01523. No gene is listed for this step.

Reaction sequence 8 (genes listed for only part of it):
1. Glycine => L-Serine. 5,10-Methylenetetrahydrofolate + Glycine + H2O <=> Tetrahydrofolate + L-Serine (R00945, EC 2.1.2.1). Catalysed by glycine hydroxymethyltransferase: E5Q53_08235.
2. L-Serine => Hydroxypyruvate. Reaction R00588. No gene is listed for this step.
3. Hydroxypyruvate => D-Glycerate. D-Glycerate + NAD+ <=> Hydroxypyruvate + NADH + H+ (R01388, EC 1.1.1.29). Catalysed by glycerate dehydrogenase: E5Q53_03735.
4. D-Glycerate => 2-Phospho-D-glycerate. Reaction R08572. No gene is listed for this step.
5. 2-Phospho-D-glycerate <=> Phosphoenolpyruvate. Reaction R00658 (eno), as in step 5 of reaction sequence 2.
6. Phosphoenolpyruvate => Oxaloacetate. Orthophosphate + Oxaloacetate <=> H2O + Phosphoenolpyruvate + CO2 (R00345, EC 4.1.1.31). Catalysed by phosphoenolpyruvate carboxylase: E5Q53_02440.
7. Oxaloacetate <=> (S)-Malate. Reaction R00342 (mdh), as in step 7 of reaction sequence 3.
8. (S)-Malate => L-Malyl-CoA. Reaction R01256. No gene is listed for this step.
9. L-Malyl-CoA <=> Glyoxylate. Reaction R00473. No gene is listed for this step.
10. Glyoxylate => Glycine. Reaction R00588. No gene is listed for this step.

Further reactions:
Acetyl-CoA => Malonyl-CoA. ATP + Acetyl-CoA + HCO3- <=> ADP + Orthophosphate + Malonyl-CoA (R00742, EC 6.4.1.2). Catalysed by acetyl-CoA carboxylase, biotin carboxylase subunit: accC (E5Q53_06480); acetyl-CoA carboxylase carboxyl transferase subunit alpha: accA (E5Q53_04705); acetyl-CoA carboxylase carboxyl transferase subunit beta: accD (E5Q53_09475); acetyl-CoA carboxylase biotin carboxyl carrier protein: E5Q53_06475.
3-Hydroxypropionyl-CoA => Propenoyl-CoA. 3-Hydroxypropionyl-CoA <=> Propenoyl-CoA + H2O (R03045, EC 4.2.1.17). Catalysed by 3-hydroxyacyl-CoA dehydrogenase / enoyl-CoA hydratase / 3-hydroxybutyryl-CoA epimerase: E5Q53_02760.
Crotonoyl-CoA <=> (S)-3-Hydroxybutanoyl-CoA. (S)-3-Hydroxybutanoyl-CoA <=> Crotonoyl-CoA + H2O (R03026, EC 4.2.1.17). Catalysed by 3-hydroxyacyl-CoA dehydrogenase / enoyl-CoA hydratase / 3-hydroxybutyryl-CoA epimerase: E5Q53_02760.
(S)-3-Hydroxybutanoyl-CoA <=> Acetoacetyl-CoA. (S)-3-Hydroxybutanoyl-CoA + NAD+ <=> Acetoacetyl-CoA + NADH + H+ (R01975, EC 1.1.1.35). Catalysed by 3-hydroxyacyl-CoA dehydrogenase / enoyl-CoA hydratase / 3-hydroxybutyryl-CoA epimerase: E5Q53_02760.
D-Fructose 6-phosphate => D-Fructose 1,6-bisphosphate. ATP + D-Fructose 6-phosphate <=> ADP + D-Fructose 1,6-bisphosphate (R00756, EC 2.7.1.11). Catalysed by 6-phosphofructokinase 1: pfkA (E5Q53_08480).
Hydrogen peroxide => Oxygen. 2 Hydrogen peroxide <=> Oxygen + 2 H2O (R00009, EC 1.11.1.6). Catalysed by catalase: E5Q53_07780.
Glycine => Ammonia. Glycine + Tetrahydrofolate + NAD+ <=> 5,10-Methylenetetrahydrofolate + Ammonia + CO2 + NADH + H+ (R01221, EC 1.4.1.27). Catalysed by dihydrolipoyl dehydrogenase: lpdA.
10-Formyltetrahydrofolate => 5,10-Methenyltetrahydrofolate. 5,10-Methenyltetrahydrofolate + H2O <=> 10-Formyltetrahydrofolate + H+ (R01655, EC 3.5.4.9). Catalysed by methylenetetrahydrofolate dehydrogenase (NADP+) / methenyltetrahydrofolate cyclohydrolase: folD (E5Q53_08075).
5,10-Methenyltetrahydrofolate => 5,10-Methylenetetrahydrofolate. 5,10-Methylenetetrahydrofolate + NADP+ <=> 5,10-Methenyltetrahydrofolate + NADPH (R01220, EC 1.5.1.5). Catalysed by methylenetetrahydrofolate dehydrogenase (NADP+) / methenyltetrahydrofolate cyclohydrolase: folD.
5,10-Methylenetetrahydrofolate => 5-Methyltetrahydrofolate. 5-Methyltetrahydrofolate + NAD+ <=> 5,10-Methylenetetrahydrofolate + NADH + H+ (R07168, EC 1.5.1.54). Catalysed by methylenetetrahydrofolate reductase (NADH): metF (E5Q53_09075).
2-Dehydro-3-deoxy-6-phospho-D-gluconate <=> D-Glyceraldehyde 3-phosphate + Pyruvate (R05605, EC 4.1.2.14). Catalysed by 2-dehydro-3-deoxyphosphogluconate aldolase / (4S)-4-hydroxy-2-oxoglutarate aldolase: E5Q53_03380.
Oxaloacetate => Phosphoenolpyruvate. ATP + Oxaloacetate <=> ADP + Phosphoenolpyruvate + CO2 (R00341, EC 4.1.1.49). Catalysed by phosphoenolpyruvate carboxykinase (ATP): pckA (E5Q53_09320).
(S)-Malate <=> Pyruvate + CO2. (S)-Malate + NADP+ <=> Pyruvate + CO2 + NADPH + H+ (R00216, EC 1.1.1.40). Catalysed by malate dehydrogenase (oxaloacetate-decarboxylating)(NADP+): E5Q53_09045.
Dihydrolipoylprotein => Lipoylprotein. Dihydrolipoylprotein + NAD+ <=> Lipoylprotein + NADH + H+ (R03815, EC 1.8.1.4). Catalysed by dihydrolipoyl dehydrogenase: lpdA.
D-Ribose 5-phosphate <=> 5-Phospho-alpha-D-ribose 1-diphosphate. ATP + D-Ribose 5-phosphate <=> AMP + 5-Phospho-alpha-D-ribose 1-diphosphate (R01049, EC 2.7.6.1). Catalysed by ribose-phosphate pyrophosphokinase: E5Q53_01175.
Pyruvate => Acetyl-CoA. Pyruvate + CoA + NAD+ <=> Acetyl-CoA + CO2 + NADH + H+ (R00209, EC 1.2.1.104). Catalysed by pyruvate dehydrogenase E1 component: aceE (E5Q53_01165); dihydrolipoyl dehydrogenase: lpdA; pyruvate dehydrogenase E2 component (dihydrolipoyllysine-residue acetyltransferase): aceF (E5Q53_01160).
2-Oxoglutarate => Succinyl-CoA. 2-Oxoglutarate + CoA + NAD+ <=> Succinyl-CoA + CO2 + NADH + H+ (R08549, EC 1.2.1.105). Catalysed by 2-oxoglutarate dehydrogenase E1 component: sucA; dihydrolipoyl dehydrogenase: lpdA; 2-oxoglutarate dehydrogenase E2 component (dihydrolipoamide succinyltransferase): odhB.
alpha-D-Glucose 6-phosphate <=> beta-D-Fructose 6-phosphate (R02740, EC 5.3.1.9). Catalysed by glucose-6-phosphate isomerase: E5Q53_03445.
L-Serine => Ammonia + Pyruvate. L-Serine <=> Pyruvate + Ammonia (R00220, EC 4.3.1.17, 4.3.1.19). Catalysed by L-serine dehydratase: E5Q53_02150; threonine dehydratase: ilvA (E5Q53_04375).
Ammonia => Carbamoyl phosphate. ATP + Ammonia + HCO3- <=> ADP + Carbamoyl phosphate + H2O (R00150, EC 2.7.2.2). Catalysed by carbamate kinase: arcC (E5Q53_04495).
Formate => CO2. Formate + NAD+ <=> H+ + CO2 + NADH (R00519, EC 1.17.1.9). Catalysed by formate dehydrogenase major subunit: fdnG (E5Q53_09500), E5Q53_09505; formate dehydrogenase iron-sulfur subunit: fdxH (E5Q53_09495); formate dehydrogenase subunit gamma: E5Q53_09490.
Formaldehyde => Formate. S-Formylglutathione + H2O <=> Formate + Glutathione (R00527, EC 3.1.2.12). Catalysed by S-formylglutathione hydrolase: fghA (E5Q53_10185).
Formaldehyde => Formate. S-(Hydroxymethyl)glutathione + NAD+ <=> S-Formylglutathione + NADH + H+ (R06983, EC 1.1.1.284). Catalysed by S-(hydroxymethyl)glutathione dehydrogenase / alcohol dehydrogenase: E5Q53_10180.

This pathway is Carbon metabolism - Haemophilus parahaemolyticus.
KEGG pathway hpaa01200
Class: Pathway map

Modules complete in this genome:
Serine biosynthesis, glycerate-3P => serine (M00020)
Cysteine biosynthesis, serine => cysteine (M00021)
Citrate cycle, second carbon oxidation, 2-oxoglutarate => oxaloacetate (M00011)
Glycolysis, core module involving three-carbon compounds (M00002)
Pentose phosphate pathway (Pentose phosphate cycle) (M00004)
PRPP biosynthesis, ribose-5P => PRPP (M00005)
Pentose phosphate pathway, oxidative phase, glucose-6P => ribulose-5P (M00006)
Pentose phosphate pathway, non-oxidative phase, fructose-6P => ribose-5P (M00007)
Phosphate acetyltransferase-acetate kinase pathway, acetyl-CoA => acetate (M00579)
CAM (Crassulacean acid metabolism), dark (M00168)
Pyruvate oxidation, pyruvate => acetyl-CoA (M00307)
